Beta-alanine metabolism in Campylobacter coli LMG 9860
Subsystem of AGORA2 Campylobacter coli LMG 9860, a genome-scale metabolic model of Campylobacter coli LMG 9860, version 2.01. It holds 7 reactions and 9 genes.

1. 2,2-iminodipropanoate:NAD+ oxidoreductase (L-alanine-forming)
   Alanopine + H2O + NAD+ <=> L-alanine + H+ + NADH + Pyruvate  (cytosol)
   Genes: WP_002777362.1

2. 2,3-diaminopropanoate ammonia-lyase
   2,3-diaminopropionate + H2O <=> 2 Ammonium + Pyruvate  (cytosol)
   Genes: WP_002780366.1

3. Aminobutyraldehyde Dehydrogenase, EC 1.2.1.-, 1.2.1.19, 1.2.1.3
   4-Aminobutanal + H2O + NAD+ => 4-Aminobutanoate + 2 H+ + NADH  (cytosol)
   Genes: WP_002812504.1 or (WP_002797156.1 or CCO88_RS08630) or CCO88_RS04730

4. 4-Aminobutyraldehyde:nad[c]+ oxidoreductase, EC 1.2.1.3
   4-Aminobutanal + H2O + NADP+ <=> 4-Aminobutanoate + 2 H+ + NADPH  (cytosol)
   Genes: WP_002812504.1

5. Aspartate 1-Decarboxylase, EC 4.1.1.11, 4.1.1.15
   L-aspartate + H+ => beta-alanine + CO2  (cytosol)
   Genes: 887308.3.1090.peg

6. beta-Alanyl-CoA cmmonia-lyase
   beta-Alanyl-CoA <=> H+ + Ammonium + acryloyl-CoA(4-)  (cytosol)
   Genes: CCO88_RS02845 or WP_002784359.1

7. Beta-Aminopropion Aldehyde:NAD+ Oxidoreductase
   beta-Aminopropion aldehyde + H2O + NAD+ => beta-alanine + 2 H+ + NADH  (cytosol)
   Genes: WP_002812504.1 or CCO88_RS04730